AGORA2 Escherichia coli KTE124: Transport, periplasmatic (part 1 of 6)
Organism: Escherichia coli KTE124
1137 reactions.

- 1,5-Diaminopentane [extracellular space] <-> 1,5-Diaminopentane [periplasm]. 1,5-Diaminopentane diffusion extracellular to periplasm, no gene assigned.
- 1,5-Diaminopentane [cytosol] + proton [periplasm] + L-lysine [periplasm] <-> 1,5-Diaminopentane [periplasm] + proton [cytosol] + L-lysine [cytosol]. Lysine/Cadaverine antiporter, periplasmatic, no gene assigned.
- proton [periplasm] + L-lysine [periplasm] <-> proton [cytosol] + L-lysine [cytosol]. L-lysine reversible transport via proton symport, periplasmatic, no gene assigned.
- proton [periplasm] + L-lysine [cytosol] -> proton [cytosol] + L-lysine [periplasm]. L-lysine transport out via proton antiport (cytoplasm to extracellular), periplasmatic, no gene assigned.
- L-lysine [extracellular space] <-> L-lysine [periplasm]. L-lysine diffusion extracellular to periplasm, no gene assigned.
- 1,5-Diaminopentane [cytosol] -> 1,5-Diaminopentane [periplasm]. 1,5-Diaminopentane (cadaverine) export, periplasmatic, no gene assigned.
- 1-hydroxy S-ibuprofen-glucuronide [extracellular space] <-> 1-hydroxy S-ibuprofen-glucuronide [periplasm]. 1-hydroxy S-ibuprofen-glucuronide diffusion extracellular to periplasm, no gene assigned.
- 1-hydroxy S-ibuprofen-glucuronide [periplasm] + proton [periplasm] -> 1-hydroxy S-ibuprofen-glucuronide [cytosol] + proton [cytosol]. Glucuronate transport in via proton symport (in),1-hydroxy S-ibuprofen-glucuronide, periplasmatic, no gene assigned.
- 1-hydroxy S-ibuprofen [cytosol] -> 1-hydroxy S-ibuprofen [periplasm]. beta-glucuronidase reaction product export,1-hydroxy S-ibuprofen, periplasmatic, no gene assigned.
- 1-hydroxy S-ibuprofen [extracellular space] <-> 1-hydroxy S-ibuprofen [periplasm]. 1-hydroxy S-ibuprofen diffusion extracellular to periplasm, no gene assigned.
- 1-OH-midazolam-glucuronide [extracellular space] <-> 1-OH-midazolam-glucuronide [periplasm]. 1-OH-midazolam-glucuronide diffusion extracellular to periplasm, no gene assigned.
- 1-OH-midazolam-glucuronide [periplasm] + proton [periplasm] -> 1-OH-midazolam-glucuronide [cytosol] + proton [cytosol]. Glucuronate transport in via proton symport 1-OH-midazolam-glucuronide, periplasmatic, no gene assigned.
- 1-OH-midazolam [cytosol] -> 1-OH-midazolam [periplasm]. beta-glucuronidase reaction product export 1-OH-midazolam, periplasmatic, no gene assigned.
- 1-OH-midazolam [extracellular space] <-> 1-OH-midazolam [periplasm]. 1-OH-midazolam diffusion extracellular to periplasm, no gene assigned.
- 2-Dehydro-3-deoxy-D-gluconate [extracellular space] <-> 2-Dehydro-3-deoxy-D-gluconate [periplasm]. 2-Dehydro-3-deoxy-D-gluconate diffusion extracellular to periplasm, no gene assigned.
- 2-Dehydro-3-deoxy-D-gluconate [periplasm] + proton [periplasm] <-> 2-Dehydro-3-deoxy-D-gluconate [cytosol] + proton [cytosol]. 2-dehydro-3-deoxy-D-gluconate transport via proton symport, reversible, periplasmatic, no gene assigned.
- 2-Demethylmenaquinone 8 [extracellular space] <-> 2-Demethylmenaquinone 8 [periplasm]. 2-Demethylmenaquinone 8 diffusion extracellular to periplasm, no gene assigned.
- 2-Demethylmenaquinone 8 [periplasm] + ATP [cytosol] + Water [cytosol] -> 2-Demethylmenaquinone 8 [cytosol] + ADP [cytosol] + proton [cytosol] + hydrogenphosphate [cytosol]. 2-Demethylmenaquinone 8 uptake via ABC transporter, periplasmatic, no gene assigned.
- 2-hydroxy-atorvastatin-acyl-glucuronide [extracellular space] <-> 2-hydroxy-atorvastatin-acyl-glucuronide [periplasm]. 2-hydroxy-atorvastatin-acyl-glucuronide diffusion extracellular to periplasm, no gene assigned.
- 2-hydroxy-atorvastatin-acyl-glucuronide [periplasm] + proton [periplasm] -> 2-hydroxy-atorvastatin-acyl-glucuronide [cytosol] + proton [cytosol]. Glucuronate transport in via proton symport 2-hydroxy-atorvastatin-acyl-glucuronide, periplasmatic, no gene assigned.
- 2-hydroxy-atorvastatin-acid / ortho-hydroxy-atorvastatin acid [cytosol] -> 2-hydroxy-atorvastatin-acid / ortho-hydroxy-atorvastatin acid [periplasm]. beta-glucuronidase reaction product export 2-hydroxy-atorvastatin-acid / ortho-hydroxy-atorvastatin acid, periplasmatic, no gene assigned.
- 2-hydroxy-atorvastatin-acid / ortho-hydroxy-atorvastatin acid [extracellular space] <-> 2-hydroxy-atorvastatin-acid / ortho-hydroxy-atorvastatin acid [periplasm]. 2-hydroxy-atorvastatin-acid / ortho-hydroxy-atorvastatin acid diffusion extracellular to periplasm, no gene assigned.
- 2-hydroxy-atorvastatin-lactone-glucuronide [extracellular space] <-> 2-hydroxy-atorvastatin-lactone-glucuronide [periplasm]. 2-hydroxy-atorvastatin-lactone-glucuronide diffusion extracellular to periplasm, no gene assigned.
- 2-hydroxy-atorvastatin-lactone-glucuronide [periplasm] + proton [periplasm] -> 2-hydroxy-atorvastatin-lactone-glucuronide [cytosol] + proton [cytosol]. Glucuronate transport in via proton symport 2-hydroxy-atorvastatin-lactone-glucuronide, periplasmatic, no gene assigned.
- 2-hydroxy-atorvastatin-lactone / ortho-hydroxy-atorvastatin lactone [cytosol] -> 2-hydroxy-atorvastatin-lactone / ortho-hydroxy-atorvastatin lactone [periplasm]. beta-glucuronidase reaction product export 2-hydroxy-atorvastatin-lactone / ortho-hydroxy-atorvastatin lactone, periplasmatic, no gene assigned.
- 2-hydroxy-atorvastatin-lactone / ortho-hydroxy-atorvastatin lactone [extracellular space] <-> 2-hydroxy-atorvastatin-lactone / ortho-hydroxy-atorvastatin lactone [periplasm]. 2-hydroxy-atorvastatin-lactone / ortho-hydroxy-atorvastatin lactone diffusion extracellular to periplasm, no gene assigned.
- 2-hydroxy S-ibuprofen-glucuronide [extracellular space] <-> 2-hydroxy S-ibuprofen-glucuronide [periplasm]. 2-hydroxy S-ibuprofen-glucuronide diffusion extracellular to periplasm, no gene assigned.
- 2-hydroxy S-ibuprofen-glucuronide [periplasm] + proton [periplasm] -> 2-hydroxy S-ibuprofen-glucuronide [cytosol] + proton [cytosol]. Glucuronate transport in via proton symport (in),2-hydroxy S-ibuprofen-glucuronide, periplasmatic, no gene assigned.
- 2-hydroxy-S-ibuprofen [cytosol] -> 2-hydroxy-S-ibuprofen [periplasm]. beta-glucuronidase reaction product export,2-hydroxy-S-ibuprofen, periplasmatic, no gene assigned.
- 2-hydroxy-S-ibuprofen [extracellular space] <-> 2-hydroxy-S-ibuprofen [periplasm]. 2-hydroxy-S-ibuprofen diffusion extracellular to periplasm, no gene assigned.
- 2-Hydroxyphenylacetate [extracellular space] <-> 2-Hydroxyphenylacetate [periplasm]. 2-Hydroxyphenylacetate diffusion extracellular to periplasm, no gene assigned.
- 2-Hydroxyphenylacetate [periplasm] + proton [periplasm] <-> 2-Hydroxyphenylacetate [cytosol] + proton [cytosol]. 2-Hydroxyphenylacetate transport in via proton symport reversible, periplasmatic, no gene assigned.
- 2-Oxobutanoate [extracellular space] <-> 2-Oxobutanoate [periplasm]. 2-Oxobutanoate diffusion extracellular to periplasm, no gene assigned.
- 2-Oxobutanoate [periplasm] + proton [periplasm] <-> 2-Oxobutanoate [cytosol] + proton [cytosol]. 2-Oxobutanoate transport via proton symport, reversible, periplasmatic, no gene assigned.
- 2-Hydroxy Carbamazepine Glucuronide [extracellular space] <-> 2-Hydroxy Carbamazepine Glucuronide [periplasm]. 2-Hydroxy Carbamazepine Glucuronide diffusion extracellular to periplasm, no gene assigned.
- 2-Hydroxy Carbamazepine Glucuronide [periplasm] + proton [periplasm] -> 2-Hydroxy Carbamazepine Glucuronide [cytosol] + proton [cytosol]. Glucuronate transport in via proton symport 2-Hydroxy Carbamazepine Glucuronide, periplasmatic, no gene assigned.
- 2-Hydroxycarbamazepine [cytosol] -> 2-Hydroxycarbamazepine [periplasm]. beta-glucuronidase reaction product export 2-Hydroxycarbamazepine, periplasmatic, no gene assigned.
- 2-Hydroxycarbamazepine [extracellular space] <-> 2-Hydroxycarbamazepine [periplasm]. 2-Hydroxycarbamazepine diffusion extracellular to periplasm, no gene assigned.
- 2-Hydroxymetronidazole Glucuronide [extracellular space] <-> 2-Hydroxymetronidazole Glucuronide [periplasm]. 2-Hydroxymetronidazole Glucuronide diffusion extracellular to periplasm, no gene assigned.
- 2-Hydroxymetronidazole Glucuronide [periplasm] + proton [periplasm] -> 2-Hydroxymetronidazole Glucuronide [cytosol] + proton [cytosol]. Glucuronate transport in via proton symport 2-Hydroxymetronidazole Glucuronide, periplasmatic, no gene assigned.
- 2-Hydroxymetronidazole [cytosol] -> 2-Hydroxymetronidazole [periplasm]. beta-glucuronidase reaction product export 2-Hydroxymetronidazole, periplasmatic, no gene assigned.
- 2-Hydroxymetronidazole [extracellular space] <-> 2-Hydroxymetronidazole [periplasm]. 2-Hydroxymetronidazole diffusion extracellular to periplasm, no gene assigned.
- 3-hydroxy S-ibuprofen-glucuronide [extracellular space] <-> 3-hydroxy S-ibuprofen-glucuronide [periplasm]. 3-hydroxy S-ibuprofen-glucuronide diffusion extracellular to periplasm, no gene assigned.
- 3-hydroxy S-ibuprofen-glucuronide [periplasm] + proton [periplasm] -> 3-hydroxy S-ibuprofen-glucuronide [cytosol] + proton [cytosol]. Glucuronate transport in via proton symport (in),3-hydroxy S-ibuprofen-glucuronide, periplasmatic, no gene assigned.
- 3-hydroxy S-ibuprofen [cytosol] -> 3-hydroxy S-ibuprofen [periplasm]. beta-glucuronidase reaction product export,3-hydroxy S-ibuprofen, periplasmatic, no gene assigned.
- 3-hydroxy S-ibuprofen [extracellular space] <-> 3-hydroxy S-ibuprofen [periplasm]. 3-hydroxy S-ibuprofen diffusion extracellular to periplasm, no gene assigned.
- 3-methoxy-acetaminophen [cytosol] -> 3-methoxy-acetaminophen [periplasm]. beta-glucuronidase reaction product export 3-methoxy-acetaminophen, periplasmatic, no gene assigned.
- 3-methoxy-acetaminophen [extracellular space] <-> 3-methoxy-acetaminophen [periplasm]. 3-methoxy-acetaminophen diffusion extracellular to periplasm, no gene assigned.
- 3-Hydroxy Carbamazepine Glucuronide [extracellular space] <-> 3-Hydroxy Carbamazepine Glucuronide [periplasm]. 3-Hydroxy Carbamazepine Glucuronide diffusion extracellular to periplasm, no gene assigned.
- 3-Hydroxy Carbamazepine Glucuronide [periplasm] + proton [periplasm] -> 3-Hydroxy Carbamazepine Glucuronide [cytosol] + proton [cytosol]. Glucuronate transport in via proton symport 3-Hydroxy Carbamazepine Glucuronide, periplasmatic, no gene assigned.
- 3-Hydroxycarbamazepine [cytosol] -> 3-Hydroxycarbamazepine [periplasm]. beta-glucuronidase reaction product export 3-Hydroxycarbamazepine, periplasmatic, no gene assigned.
- 3-Hydroxycarbamazepine [extracellular space] <-> 3-Hydroxycarbamazepine [periplasm]. 3-Hydroxycarbamazepine diffusion extracellular to periplasm, no gene assigned.
- 3-Hydroxydesloratadine Glucuronide [extracellular space] <-> 3-Hydroxydesloratadine Glucuronide [periplasm]. 3-Hydroxydesloratadine Glucuronide diffusion extracellular to periplasm, no gene assigned.
- 3-Hydroxydesloratadine Glucuronide [periplasm] + proton [periplasm] -> 3-Hydroxydesloratadine Glucuronide [cytosol] + proton [cytosol]. Glucuronate transport in via proton symport 3-Hydroxydesloratadine Glucuronide, periplasmatic, no gene assigned.
- 3-Hydroxydesloratadine [cytosol] -> 3-Hydroxydesloratadine [periplasm]. beta-glucuronidase reaction product export 3-Hydroxydesloratadine, periplasmatic, no gene assigned.
- 3-Hydroxydesloratadine [extracellular space] <-> 3-Hydroxydesloratadine [periplasm]. 3-Hydroxydesloratadine diffusion extracellular to periplasm, no gene assigned.
- 3-Hydroxy N-Desethylamiodarone Glucuronide (3-Hydroxy_MDEA_Glc) (M15) [extracellular space] <-> 3-Hydroxy N-Desethylamiodarone Glucuronide (3-Hydroxy_MDEA_Glc) (M15) [periplasm]. 3-Hydroxy N-Desethylamiodarone Glucuronide (3-Hydroxy_MDEA_Glc) (M15) diffusion extracellular to periplasm, no gene assigned.
- 3-Hydroxy N-Desethylamiodarone Glucuronide (3-Hydroxy_MDEA_Glc) (M15) [periplasm] + proton [periplasm] -> 3-Hydroxy N-Desethylamiodarone Glucuronide (3-Hydroxy_MDEA_Glc) (M15) [cytosol] + proton [cytosol]. Glucuronate transport in via proton symport 3-Hydroxy N-Desethylamiodarone Glucuronide (3-Hydroxy_MDEA_Glc) (M15), periplasmatic, no gene assigned.
- 3-Hydroxy N-Desethylamiodarone (3-Hydroxy_MDEA) (M8) [cytosol] -> 3-Hydroxy N-Desethylamiodarone (3-Hydroxy_MDEA) (M8) [periplasm]. beta-glucuronidase reaction product export 3-Hydroxy N-Desethylamiodarone (3-Hydroxy_MDEA) (M8), periplasmatic, no gene assigned.
- 3-Hydroxy N-Desethylamiodarone (3-Hydroxy_MDEA) (M8) [extracellular space] <-> 3-Hydroxy N-Desethylamiodarone (3-Hydroxy_MDEA) (M8) [periplasm]. 3-Hydroxy N-Desethylamiodarone (3-Hydroxy_MDEA) (M8) diffusion extracellular to periplasm, no gene assigned.
- 3-Hydroxymorphinan O-Glucuronide [extracellular space] <-> 3-Hydroxymorphinan O-Glucuronide [periplasm]. 3-Hydroxymorphinan O-Glucuronide diffusion extracellular to periplasm, no gene assigned.
- 3-Hydroxymorphinan O-Glucuronide [periplasm] + proton [periplasm] -> 3-Hydroxymorphinan O-Glucuronide [cytosol] + proton [cytosol]. Glucuronate transport in via proton symport 3-Hydroxymorphinan O-Glucuronide, periplasmatic, no gene assigned.
- 3-Hydroxymorphinan [cytosol] -> 3-Hydroxymorphinan [periplasm]. beta-glucuronidase reaction product export 3-Hydroxymorphinan, periplasmatic, no gene assigned.
- 3-Hydroxymorphinan [extracellular space] <-> 3-Hydroxymorphinan [periplasm]. 3-Hydroxymorphinan diffusion extracellular to periplasm, no gene assigned.
- 4-Aminobutanoate [extracellular space] <-> 4-Aminobutanoate [periplasm]. 4-Aminobutanoate diffusion extracellular to periplasm, no gene assigned.
- 4-Aminobutanoate [periplasm] + proton [periplasm] -> 4-Aminobutanoate [cytosol] + proton [cytosol]. 4-aminobutyrate reversible transport in via proton symport, irreversible, periplasmatic, no gene assigned.
- 4-Aminobutanoate [cytosol] + L-glutamate [periplasm] <-> 4-Aminobutanoate [periplasm] + L-glutamate [cytosol]. 4-aminobutyrate/glutamate antiport, periplasmatic, no gene assigned.
- 4-Aminobenzoate [extracellular space] <-> 4-Aminobenzoate [periplasm]. 4-Aminobenzoate diffusion extracellular to periplasm, no gene assigned.
- 4-Aminobenzoate [periplasm] + proton [periplasm] -> 4-Aminobenzoate [cytosol] + proton [cytosol]. 4-aminobenzoic acid transport via proton symport, periplasmatic, no gene assigned.
- 4-Dehydroxytempol 1-O-Glucuronide [extracellular space] <-> 4-Dehydroxytempol 1-O-Glucuronide [periplasm]. 4-Dehydroxytempol 1-O-Glucuronide diffusion extracellular to periplasm, no gene assigned.
- 4-Dehydroxytempol 1-O-Glucuronide [periplasm] + proton [periplasm] -> 4-Dehydroxytempol 1-O-Glucuronide [cytosol] + proton [cytosol]. Glucuronate transport in via proton symport 4-Dehydroxytempol 1-O-Glucuronide, periplasmatic, no gene assigned.
- 4-Dehydroxytempol [cytosol] -> 4-Dehydroxytempol [periplasm]. beta-glucuronidase reaction product export 4-Dehydroxytempol, periplasmatic, no gene assigned.
- 4-Dehydroxytempol [extracellular space] <-> 4-Dehydroxytempol [periplasm]. 4-Dehydroxytempol diffusion extracellular to periplasm, no gene assigned.
- 4-OH-midazolam-glucuronide [extracellular space] <-> 4-OH-midazolam-glucuronide [periplasm]. 4-OH-midazolam-glucuronide diffusion extracellular to periplasm, no gene assigned.
- 4-OH-midazolam-glucuronide [periplasm] + proton [periplasm] -> 4-OH-midazolam-glucuronide [cytosol] + proton [cytosol]. Glucuronate transport in via proton symport 4-OH-midazolam-glucuronide, periplasmatic, no gene assigned.
- 4-OH-midazolam [cytosol] -> 4-OH-midazolam [periplasm]. beta-glucuronidase reaction product export 4-OH-midazolam, periplasmatic, no gene assigned.
- 4-OH-midazolam [extracellular space] <-> 4-OH-midazolam [periplasm]. 4-OH-midazolam diffusion extracellular to periplasm, no gene assigned.
- 4-Hydroxydiclofenac Glucuronide [extracellular space] <-> 4-Hydroxydiclofenac Glucuronide [periplasm]. 4-Hydroxydiclofenac Glucuronide diffusion extracellular to periplasm, no gene assigned.
- 4-Hydroxydiclofenac Glucuronide [periplasm] + proton [periplasm] -> 4-Hydroxydiclofenac Glucuronide [cytosol] + proton [cytosol]. Glucuronate transport in via proton symport 4-Hydroxydiclofenac Glucuronide, periplasmatic, no gene assigned.
- 4-Hydroxydiclofenac [cytosol] -> 4-Hydroxydiclofenac [periplasm]. beta-glucuronidase reaction product export 4-Hydroxydiclofenac, periplasmatic, no gene assigned.
- 4-Hydroxydiclofenac [extracellular space] <-> 4-Hydroxydiclofenac [periplasm]. 4-Hydroxydiclofenac diffusion extracellular to periplasm, no gene assigned.
- 4-Hydroxybenzyl Ketoprofen Glucuronide [extracellular space] <-> 4-Hydroxybenzyl Ketoprofen Glucuronide [periplasm]. 4-Hydroxybenzyl Ketoprofen Glucuronide diffusion extracellular to periplasm, no gene assigned.
- 4-Hydroxybenzyl Ketoprofen Glucuronide [periplasm] + proton [periplasm] -> 4-Hydroxybenzyl Ketoprofen Glucuronide [cytosol] + proton [cytosol]. Glucuronate transport in via proton symport 4-Hydroxybenzyl Ketoprofen Glucuronide, periplasmatic, no gene assigned.
- 4-Hydroxybenzyl Ketoprofen [cytosol] -> 4-Hydroxybenzyl Ketoprofen [periplasm]. beta-glucuronidase reaction product export 4-Hydroxybenzyl Ketoprofen, periplasmatic, no gene assigned.
- 4-Hydroxybenzyl Ketoprofen [extracellular space] <-> 4-Hydroxybenzyl Ketoprofen [periplasm]. 4-Hydroxybenzyl Ketoprofen diffusion extracellular to periplasm, no gene assigned.
- 4-Hydroxy Levamisole Glucuronide [extracellular space] <-> 4-Hydroxy Levamisole Glucuronide [periplasm]. 4-Hydroxy Levamisole Glucuronide diffusion extracellular to periplasm, no gene assigned.
- 4-Hydroxy Levamisole Glucuronide [periplasm] + proton [periplasm] -> 4-Hydroxy Levamisole Glucuronide [cytosol] + proton [cytosol]. Glucuronate transport in via proton symport 4-Hydroxy Levamisole Glucuronide, periplasmatic, no gene assigned.
- 4-Hydroxy Levamisole (M1) [cytosol] -> 4-Hydroxy Levamisole (M1) [periplasm]. beta-glucuronidase reaction product export 4-Hydroxy Levamisole (M1), periplasmatic, no gene assigned.
- 4-Hydroxy Levamisole (M1) [extracellular space] <-> 4-Hydroxy Levamisole (M1) [periplasm]. 4-Hydroxy Levamisole (M1) diffusion extracellular to periplasm, no gene assigned.
- 4-Hydroxymethamphetamine Glucuronide [extracellular space] <-> 4-Hydroxymethamphetamine Glucuronide [periplasm]. 4-Hydroxymethamphetamine Glucuronide diffusion extracellular to periplasm, no gene assigned.
- 4-Hydroxymethamphetamine Glucuronide [periplasm] + proton [periplasm] -> 4-Hydroxymethamphetamine Glucuronide [cytosol] + proton [cytosol]. Glucuronate transport in via proton symport 4-Hydroxymethamphetamine Glucuronide, periplasmatic, no gene assigned.
- 4-Hydroxymethamphetamine [cytosol] -> 4-Hydroxymethamphetamine [periplasm]. beta-glucuronidase reaction product export 4-Hydroxymethamphetamine, periplasmatic, no gene assigned.
- 4-Hydroxymethamphetamine [extracellular space] <-> 4-Hydroxymethamphetamine [periplasm]. 4-Hydroxymethamphetamine diffusion extracellular to periplasm, no gene assigned.
- 4-Hydroxypropranolol Glucuronide [extracellular space] <-> 4-Hydroxypropranolol Glucuronide [periplasm]. 4-Hydroxypropranolol Glucuronide diffusion extracellular to periplasm, no gene assigned.
- 4-Hydroxypropranolol Glucuronide [periplasm] + proton [periplasm] -> 4-Hydroxypropranolol Glucuronide [cytosol] + proton [cytosol]. Glucuronate transport in via proton symport 4-Hydroxypropranolol Glucuronide, periplasmatic, no gene assigned.
- 4-Hydroxypropanolol [cytosol] -> 4-Hydroxypropanolol [periplasm]. beta-glucuronidase reaction product export 4-Hydroxypropanolol, periplasmatic, no gene assigned.
- 4-Hydroxypropanolol [extracellular space] <-> 4-Hydroxypropanolol [periplasm]. 4-Hydroxypropanolol diffusion extracellular to periplasm, no gene assigned.
- 4-Hydroxy Triazolam Glucuronide [extracellular space] <-> 4-Hydroxy Triazolam Glucuronide [periplasm]. 4-Hydroxy Triazolam Glucuronide diffusion extracellular to periplasm, no gene assigned.
- 4-Hydroxy Triazolam Glucuronide [periplasm] + proton [periplasm] -> 4-Hydroxy Triazolam Glucuronide [cytosol] + proton [cytosol]. Glucuronate transport in via proton symport 4-Hydroxy Triazolam Glucuronide, periplasmatic, no gene assigned.
- 4-Hydroxytriazolam [cytosol] -> 4-Hydroxytriazolam [periplasm]. beta-glucuronidase reaction product export 4-Hydroxytriazolam, periplasmatic, no gene assigned.
- 4-Hydroxytriazolam [extracellular space] <-> 4-Hydroxytriazolam [periplasm]. 4-Hydroxytriazolam diffusion extracellular to periplasm, no gene assigned.
- 4-Hydroxyvoriconazole Glucuronide [extracellular space] <-> 4-Hydroxyvoriconazole Glucuronide [periplasm]. 4-Hydroxyvoriconazole Glucuronide diffusion extracellular to periplasm, no gene assigned.
- 4-Hydroxyvoriconazole Glucuronide [periplasm] + proton [periplasm] -> 4-Hydroxyvoriconazole Glucuronide [cytosol] + proton [cytosol]. Glucuronate transport in via proton symport 4-Hydroxyvoriconazole Glucuronide, periplasmatic, no gene assigned.
- 4-Hydroxyvoriconazole [cytosol] -> 4-Hydroxyvoriconazole [periplasm]. beta-glucuronidase reaction product export 4-Hydroxyvoriconazole, periplasmatic, no gene assigned.
- 4-Hydroxyvoriconazole [extracellular space] <-> 4-Hydroxyvoriconazole [periplasm]. 4-Hydroxyvoriconazole diffusion extracellular to periplasm, no gene assigned.
- 5-Aminosalicylic Acid (Mesalamine) [extracellular space] <-> 5-Aminosalicylic Acid (Mesalamine) [periplasm]. 5-aminosalicylic acid (Mesalamine) diffusion extracellular to periplasm, no gene assigned.
- 5-Aminosalicylic Acid (Mesalamine) [periplasm] <-> 5-Aminosalicylic Acid (Mesalamine) [cytosol]. 5-aminosalicylic acid permease, periplasmatic, no gene assigned.
- 5-Fluorouracil [extracellular space] <-> 5-Fluorouracil [periplasm]. 5-Fluorouracil diffusion extracellular to periplasm, no gene assigned.
- 5-Fluorouracil [periplasm] <-> 5-Fluorouracil [cytosol]. 5-Fluorouracil transport via Faciliated Diffusion, periplasmatic, no gene assigned.
- 5-Methyltetrahydrofolate [extracellular space] <-> 5-Methyltetrahydrofolate [periplasm]. 5-Methyltetrahydrofolate diffusion extracellular to periplasm, no gene assigned.
- 5-hydroxy-fluvastatin-glucuronide [extracellular space] <-> 5-hydroxy-fluvastatin-glucuronide [periplasm]. 5-hydroxy-fluvastatin-glucuronide diffusion extracellular to periplasm, no gene assigned.
- 5-hydroxy-fluvastatin-glucuronide [periplasm] + proton [periplasm] -> 5-hydroxy-fluvastatin-glucuronide [cytosol] + proton [cytosol]. Glucuronate transport in via proton symport 5-hydroxy-fluvastatin-glucuronide, periplasmatic, no gene assigned.
- 5-hydroxy-fluvastatin [cytosol] -> 5-hydroxy-fluvastatin [periplasm]. beta-glucuronidase reaction product export 5-hydroxy-fluvastatin, periplasmatic, no gene assigned.
- 5-hydroxy-fluvastatin [extracellular space] <-> 5-hydroxy-fluvastatin [periplasm]. 5-hydroxy-fluvastatin diffusion extracellular to periplasm, no gene assigned.
- 5-Hydroxy-Sulfapyridine-O-Glucuronide [extracellular space] <-> 5-Hydroxy-Sulfapyridine-O-Glucuronide [periplasm]. 5-Hydroxy-Sulfapyridine-O-Glucuronide diffusion extracellular to periplasm, no gene assigned.
- 5-Hydroxy-Sulfapyridine-O-Glucuronide [periplasm] + proton [periplasm] -> 5-Hydroxy-Sulfapyridine-O-Glucuronide [cytosol] + proton [cytosol]. Glucuronate transport in via proton symport 5-Hydroxy-Sulfapyridine-O-Glucuronide, periplasmatic, no gene assigned.
- 5-Hydroxy-Sulfapyridine [cytosol] -> 5-Hydroxy-Sulfapyridine [periplasm]. beta-glucuronidase reaction product export 5-Hydroxy-Sulfapyridine, periplasmatic, no gene assigned.
- 5-Hydroxy-Sulfapyridine [extracellular space] <-> 5-Hydroxy-Sulfapyridine [periplasm]. 5-Hydroxy-Sulfapyridine diffusion extracellular to periplasm, no gene assigned.
- 6-beta-OH-gliclazide-glucuronide [extracellular space] <-> 6-beta-OH-gliclazide-glucuronide [periplasm]. 6-beta-OH-gliclazide-glucuronide diffusion extracellular to periplasm, no gene assigned.
- 6-beta-OH-gliclazide-glucuronide [periplasm] + proton [periplasm] -> 6-beta-OH-gliclazide-glucuronide [cytosol] + proton [cytosol]. Glucuronate transport in via proton symport 6-beta-OH-gliclazide-glucuronide, periplasmatic, no gene assigned.
- 6-beta-OH-gliclazide [cytosol] -> 6-beta-OH-gliclazide [periplasm]. beta-glucuronidase reaction product export 6-beta-OH-gliclazide, periplasmatic, no gene assigned.
- 6-beta-OH-gliclazide [extracellular space] <-> 6-beta-OH-gliclazide [periplasm]. 6-beta-OH-gliclazide diffusion extracellular to periplasm, no gene assigned.
- 6-hydroxy-fluvastatin-glucuronide [extracellular space] <-> 6-hydroxy-fluvastatin-glucuronide [periplasm]. 6-hydroxy-fluvastatin-glucuronide diffusion extracellular to periplasm, no gene assigned.
- 6-hydroxy-fluvastatin-glucuronide [periplasm] + proton [periplasm] -> 6-hydroxy-fluvastatin-glucuronide [cytosol] + proton [cytosol]. Glucuronate transport in via proton symport 6-hydroxy-fluvastatin-glucuronide, periplasmatic, no gene assigned.
- 6-hydroxy-fluvastatin [cytosol] -> 6-hydroxy-fluvastatin [periplasm]. beta-glucuronidase reaction product export 6-hydroxy-fluvastatin, periplasmatic, no gene assigned.
- 6-hydroxy-fluvastatin [extracellular space] <-> 6-hydroxy-fluvastatin [periplasm]. 6-hydroxy-fluvastatin diffusion extracellular to periplasm, no gene assigned.
- 7-beta-OH-gliclazide-glucuronide [extracellular space] <-> 7-beta-OH-gliclazide-glucuronide [periplasm]. 7-beta-OH-gliclazide-glucuronide diffusion extracellular to periplasm, no gene assigned.
- 7-beta-OH-gliclazide-glucuronide [periplasm] + proton [periplasm] -> 7-beta-OH-gliclazide-glucuronide [cytosol] + proton [cytosol]. Glucuronate transport in via proton symport (in),7-beta-OH-gliclazide-glucuronide, periplasmatic, no gene assigned.
- 7-beta-OH-gliclazide [cytosol] -> 7-beta-OH-gliclazide [periplasm]. beta-glucuronidase reaction product export,7-beta-OH-gliclazide, periplasmatic, no gene assigned.
- 7-beta-OH-gliclazide [extracellular space] <-> 7-beta-OH-gliclazide [periplasm]. 7-beta-OH-gliclazide diffusion extracellular to periplasm, no gene assigned.
- 7-Dehydrochenodeoxycholate [extracellular space] <-> 7-Dehydrochenodeoxycholate [periplasm]. 7-Dehydrochenodeoxycholate diffusion extracellular to periplasm, no gene assigned.
- 3alpha,12alpha-Dihydroxy-7-oxo-5beta-cholanate [extracellular space] <-> 3alpha,12alpha-Dihydroxy-7-oxo-5beta-cholanate [periplasm]. 3alpha,12alpha-Dihydroxy-7-oxo-5beta-cholanate diffusion extracellular to periplasm, no gene assigned.
- 3alpha,12alpha-Dihydroxy-7-oxo-5beta-cholanate [periplasm] + proton [periplasm] <-> 3alpha,12alpha-Dihydroxy-7-oxo-5beta-cholanate [cytosol] + proton [cytosol]. Bile acid transport, 7-Dehydrocholate, periplasmatic, no gene assigned.
- 7-hydroxy-Efavirenz Glucuronide [extracellular space] <-> 7-hydroxy-Efavirenz Glucuronide [periplasm]. 7-hydroxy-Efavirenz Glucuronide diffusion extracellular to periplasm, no gene assigned.
- 7-hydroxy-Efavirenz Glucuronide [periplasm] + proton [periplasm] -> 7-hydroxy-Efavirenz Glucuronide [cytosol] + proton [cytosol]. Glucuronate transport in via proton symport 7-hydroxy-Efavirenz Glucuronide, periplasmatic, no gene assigned.
- 7-hydroxy-Efavirenz [cytosol] -> 7-hydroxy-Efavirenz [periplasm]. beta-glucuronidase reaction product export 7-hydroxy-Efavirenz, periplasmatic, no gene assigned.
- 7-hydroxy-Efavirenz [extracellular space] <-> 7-hydroxy-Efavirenz [periplasm]. 7-hydroxy-Efavirenz diffusion extracellular to periplasm, no gene assigned.
- 8,14-Dihydroxyefavirenz Glucuronide [extracellular space] <-> 8,14-Dihydroxyefavirenz Glucuronide [periplasm]. 8,14-Dihydroxyefavirenz Glucuronide diffusion extracellular to periplasm, no gene assigned.
- 8,14-Dihydroxyefavirenz Glucuronide [periplasm] + proton [periplasm] -> 8,14-Dihydroxyefavirenz Glucuronide [cytosol] + proton [cytosol]. Glucuronate transport in via proton symport 8 14-Dihydroxyefavirenz Glucuronide, periplasmatic, no gene assigned.
- 8,14-Dihydroxyefavirenz [cytosol] -> 8,14-Dihydroxyefavirenz [periplasm]. beta-glucuronidase reaction product export 8 14-Dihydroxyefavirenz, periplasmatic, no gene assigned.
- 8,14-Dihydroxyefavirenz [extracellular space] <-> 8,14-Dihydroxyefavirenz [periplasm]. 8,14-Dihydroxyefavirenz diffusion extracellular to periplasm, no gene assigned.
- 8-hydroxy-Efavirenz Glucuronide [extracellular space] <-> 8-hydroxy-Efavirenz Glucuronide [periplasm]. 8-hydroxy-Efavirenz Glucuronide diffusion extracellular to periplasm, no gene assigned.
- 8-hydroxy-Efavirenz Glucuronide [periplasm] + proton [periplasm] -> 8-hydroxy-Efavirenz Glucuronide [cytosol] + proton [cytosol]. Glucuronate transport in via proton symport 8-hydroxy-Efavirenz Glucuronide, periplasmatic, no gene assigned.
- 8-hydroxy-Efavirenz [cytosol] -> 8-hydroxy-Efavirenz [periplasm]. beta-glucuronidase reaction product export 8-hydroxy-Efavirenz, periplasmatic, no gene assigned.
- 8-hydroxy-Efavirenz [extracellular space] <-> 8-hydroxy-Efavirenz [periplasm]. 8-hydroxy-Efavirenz diffusion extracellular to periplasm, no gene assigned.
- N-Acetyl-5-Aminosalicylic Acid [cytosol] <-> N-Acetyl-5-Aminosalicylic Acid [periplasm]. N-Acetyl-5-Aminosalicylic Acid permease, periplasmatic, no gene assigned.
- N-Acetyl-5-Aminosalicylic Acid [extracellular space] <-> N-Acetyl-5-Aminosalicylic Acid [periplasm]. N-Acetyl-5-Aminosalicylic Acid diffusion extracellular to periplasm, no gene assigned.
- Acetoacetate [extracellular space] <-> Acetoacetate [periplasm]. acetoacetate diffusion extracellular to periplasm, no gene assigned.
- Acetoacetate [periplasm] + proton [periplasm] <-> Acetoacetate [cytosol] + proton [cytosol]. Acetoacetate Transport via Proton Symport, periplasmatic, no gene assigned.
- Acetaldehyde [extracellular space] <-> Acetaldehyde [periplasm]. acetaldehyde diffusion extracellular to periplasm, no gene assigned.
- Acetaldehyde [periplasm] <-> Acetaldehyde [cytosol]. Acetaldehyde Reversible Transport, periplasmatic, no gene assigned.
- N-acetyl-D-glucosamine [extracellular space] <-> N-acetyl-D-glucosamine [periplasm]. N-acetyl-D-glucosamine diffusion extracellular to periplasm, no gene assigned.
- N-acetyl-D-glucosamine [periplasm] + Phosphoenolpyruvate [cytosol] -> N-acetyl-D-glucosamine 6-phosphate(2-) [cytosol] + Pyruvate [cytosol]. N-Acetyl-D-glucosamine transport via PEP:Pyr PTS, periplasmatic, no gene assigned.
- N-Acetylisoniazid [cytosol] <-> N-Acetylisoniazid [periplasm]. N-Acetylisoniazid permease, periplasmatic, no gene assigned.
- N-Acetylisoniazid [extracellular space] <-> N-Acetylisoniazid [periplasm]. N-Acetylisoniazid diffusion extracellular to periplasm, no gene assigned.
- Acetaminophen glucuronide [extracellular space] <-> Acetaminophen glucuronide [periplasm]. Acetaminophen glucuronide diffusion extracellular to periplasm, no gene assigned.
- Acetaminophen glucuronide [periplasm] + proton [periplasm] -> Acetaminophen glucuronide [cytosol] + proton [cytosol]. Glucuronate transport in via proton symport Acetaminophen glucuronide, periplasmatic, no gene assigned.
- Acetaminophen Glucuronide [extracellular space] <-> Acetaminophen Glucuronide [periplasm]. Acetaminophen Glucuronide diffusion extracellular to periplasm, no gene assigned.
- Acetaminophen Glucuronide [periplasm] + proton [periplasm] -> Acetaminophen Glucuronide [cytosol] + proton [cytosol]. Glucuronate transport in via proton symport Acetaminophen Glucuronide, periplasmatic, no gene assigned.
- acetaminophen/ paracetamol [cytosol] -> acetaminophen/ paracetamol [periplasm]. beta-glucuronidase reaction product export Acetaminophen, periplasmatic, no gene assigned.
- acetaminophen/ paracetamol [extracellular space] <-> acetaminophen/ paracetamol [periplasm]. acetaminophen/ paracetamol diffusion extracellular to periplasm, no gene assigned.
- Acetyl 4-Aminobenzoylglycine Glucuronide [extracellular space] <-> Acetyl 4-Aminobenzoylglycine Glucuronide [periplasm]. Acetyl 4-Aminobenzoylglycine Glucuronide diffusion extracellular to periplasm, no gene assigned.
- Acetyl 4-Aminobenzoylglycine Glucuronide [periplasm] + proton [periplasm] -> Acetyl 4-Aminobenzoylglycine Glucuronide [cytosol] + proton [cytosol]. Glucuronate transport in via proton symport Acetyl 4-Aminobenzoylglycine Glucuronide, periplasmatic, no gene assigned.
- Acetyl 4-Aminobenzoylglycine [cytosol] -> Acetyl 4-Aminobenzoylglycine [periplasm]. beta-glucuronidase reaction product export Acetyl 4-Aminobenzoylglycine, periplasmatic, no gene assigned.
- Acetyl 4-Aminobenzoylglycine [extracellular space] <-> Acetyl 4-Aminobenzoylglycine [periplasm]. Acetyl 4-Aminobenzoylglycine diffusion extracellular to periplasm, no gene assigned.
- Acetate [extracellular space] <-> Acetate [periplasm]. acetate diffusion extracellular to periplasm, no gene assigned.
- Acetate [periplasm] <-> Acetate [cytosol]. acetate transporter, periplasmatic, no gene assigned.
- Adenosine [extracellular space] <-> Adenosine [periplasm]. Adenosine diffusion extracellular to periplasm, no gene assigned.
- Adenosine [periplasm] + proton [periplasm] <-> Adenosine [cytosol] + proton [cytosol]. Adenosine Transport Cnt3, periplasmatic, no gene assigned.
- Adenosylcobalamin [extracellular space] <-> Adenosylcobalamin [periplasm]. Adenosylcobalamin diffusion extracellular to periplasm, no gene assigned.
- Adenosylcobalamin [periplasm] + ATP [cytosol] + Water [cytosol] -> Adenosylcobalamin [cytosol] + ADP [cytosol] + proton [cytosol] + hydrogenphosphate [cytosol]. Adenosylcobalamin transport via ABC system, periplasmatic, no gene assigned.
- Adenosylcobalamin [cytosol] -> Adenosylcobalamin [periplasm]. Release of B12 by SIMPle Diffusion, periplasmatic, no gene assigned.
- 2-Oxoglutarate [extracellular space] <-> 2-Oxoglutarate [periplasm]. 2-Oxoglutarate diffusion extracellular to periplasm, no gene assigned.
- 2-Oxoglutarate [periplasm] + proton [periplasm] <-> 2-Oxoglutarate [cytosol] + proton [cytosol]. 2-oxoglutarate reversible transport via symport, periplasmatic, no gene assigned.
- L-alanyl-L-aspartate [extracellular space] <-> L-alanyl-L-aspartate [periplasm]. L-alanyl-L-aspartate diffusion extracellular to periplasm, no gene assigned.
- L-alanyl-L-aspartate [periplasm] + ATP [cytosol] + Water [cytosol] -> ADP [cytosol] + L-alanyl-L-aspartate [cytosol] + proton [cytosol] + hydrogenphosphate [cytosol]. L-alanyl-L-aspartate transport via ABC system, periplasmatic, no gene assigned.